beta-Alanine metabolism in Helicobacter pylori Shi169
Subsystem of Path2Models BMID000000142527, a genome-scale metabolic model of Helicobacter pylori Shi169. It holds 3 reactions and 3 genes.
The model assigns no subsystems; reactions are grouped by the KEGG pathway of their KEGG reaction, so a group may be only a fragment of its pathway. Arrows are two-way because the pipeline did not curate directions.

reaction | equation | compartment | EC | gene rule | PMID
S-adenosylmethioninamine:spermidine 3-aminopropyltransferase | H(+) + 5'-S-methyl-5'-thioadenosine + spermine(4+) <=> spermidine(3+) + S-adenosylmethioninaminium | intracellular | 2.5.1.16, 2.5.1.22 | HPSH169_04260 | -
(R)-Pantoate:beta-alanine ligase (AMP-forming) | H(+) + diphosphate(3-) + AMP + (R)-pantothenate <=> beta-alanine zwitterion + ATP + (R)-pantoate | intracellular | 6.3.2.1 | HPSH169_00035 | -
L-aspartate 1-carboxy-lyase (beta-alanine-forming) | H(+) + L-aspartate(1-) <=> CO(2) + beta-alanine zwitterion | intracellular | 4.1.1.11, 4.1.1.15 | HPSH169_00160 | -

Genes: HPSH169_04260, HPSH169_00035, HPSH169_00160